Glyoxylate and dicarboxylate metabolism in Escherichia coli TW07793
Subsystem of AGORA2 Escherichia coli TW07793, a genome-scale metabolic model of Escherichia coli TW07793, version 2.01. It holds 17 reactions and 25 genes.

1. Formate Dehydrogenase (FDH), EC 1.2.1.2
   Formate + NAD+ => CO2 + NADH  (cytosol)
   Genes: ECTW07793_RS12470 or (ECTW07793_RS12485 or ECTW07793_RS12480) or ECTW07793_RS12475 or ECTW07793_RS12385 or ECTW07793_RS09330 or ECTW07793_RS09340 or ECTW07793_RS09335 or ECTW07793_RS09320

2. Glycolaldehyde dehydrogenase (GCALDDr), EC 1.2.1.21
   glycolaldehyde + H2O + NAD+ <=> glycolate + 2 H+ + NADH  (cytosol)
   Genes: ECTW07793_RS00025

3. Glycolate oxidase (GLYCTO1), EC 1.1.3.15
   glycolate + O2 => glyoxylate + Hydrogen peroxide  (cytosol)
   Genes: unknown gene and ECTW07793_RS19175

4. glyoxalate carboligase (GLXCL), EC 4.1.1.47
   2 glyoxylate + H+ => 2-Hydroxy-3-oxopropanoate + CO2  (cytosol)
   Genes: ECTW07793_RS03905

5. hydroxypyruvate isomerase (HPYRI), EC 5.3.1.22
   3-hydroxypyruvate <=> 2-Hydroxy-3-oxopropanoate  (cytosol)
   Genes: ECTW07793_RS20385 or ECTW07793_RS03900

6. tartronate semialdehyde reductase irreversible (TRSAR)
   2-Hydroxy-3-oxopropanoate + H+ + NADH => D-glycerate + NAD+  (cytosol)
   Genes: ECTW07793_RS03895 or ECTW07793_RS18465

7. tartronate semialdehyde reductase, NADP (TRSARry), EC 1.1.1.60
   2-Hydroxy-3-oxopropanoate + H+ + NADPH <=> D-glycerate + NADP+  (cytosol)
   Genes: ECTW07793_RS18465 or ECTW07793_RS03895

8. Glyoxylate synthase, reversible (GLXS), EC 2.3.3.9
   CoA + H+ + L-malate <=> Acetyl-CoA + glyoxylate + H2O  (cytosol)
   Genes: 869693.5.2610_44.peg or 869693.5.435_45.peg

9. Glycolate oxidase (GLYCTO2), EC 1.1.3.15
   glycolate + Ubiquinone-8 => glyoxylate + Ubiquinol-8  (cytosol)
   Genes: ECTW07793_RS19185 and ECTW07793_RS19175 and ECTW07793_RS19180

10. Glycolate oxidase (GLYCTO3), EC 1.1.3.15
   glycolate + Menaquinone 8 => glyoxylate + Menaquinol 8  (cytosol)
   Genes: ECTW07793_RS19185 and ECTW07793_RS19175 and ECTW07793_RS19180

11. Glycolate oxidase (GLYCTO4), EC 1.1.3.15
   2-Demethylmenaquinone 8 + glycolate => 2-Demethylmenaquinol 8 + glyoxylate  (cytosol)
   Genes: ECTW07793_RS19185 and ECTW07793_RS19175 and ECTW07793_RS19180

12. lacaldehyde reductase (S-propane-1,2-diol forming) (LCARS), EC 1.1.1.77
   H+ + (S)-lactaldehyde + NADH <=> (S)-propane-1,2-diol + NAD+  (cytosol)
   Genes: ECTW07793_RS20090

13. Phosphoglycolate Phosphatase (PGLYCP), EC 3.1.3.18
   2-phosphonatoglycolate(3-) + H2O => glycolate + phosphate  (cytosol)
   Genes: ECTW07793_RS17360

14. (R,R)-tartrate carboxy-lyase (D-glycerate-forming), irreversible (TARCGLYLi)
   H+ + L-tartrate => CO2 + D-glycerate  (cytosol)
   Genes: ECTW07793_RS10920 and ECTW07793_RS10920

15. L(+)-tartrate dehydratase (TARTD), EC 4.2.1.32
   L-tartrate => H2O + Oxaloacetate  (cytosol)
   Genes: ECTW07793_RS18745 or ECTW07793_RS18750

16. tartrate dehydrogenase (TARTRDH), EC 1.1.1.93
   NAD+ + L-tartrate <=> H+ + NADH + Oxaloglycolate  (cytosol)
   Genes: ECTW07793_RS10920 and ECTW07793_RS10920

17. meso-Tartaric acid:NAD+ oxidoreductase (TARTRDH2), EC 1.1.1.93
   NAD+ + meso-Tartrate <=> H+ + NADH + Oxaloglycolate  (cytosol)
   Genes: ECTW07793_RS10920 and ECTW07793_RS10920